Model Exported from COBRA Toolbox (emilpaulitz/PCM): MetaCyc:L-citrulline biosynthesis
Organism: Arabidopsis thaliana
7 reactions and 7 genes.

reaction | equation | compartment | EC | gene rule | PMID
ATP:L-glutamate 5-phosphotransferase | Adenosine 5-triphosphate + Glutamate + 2 H+, proton -> Adenosine 5-diphosphate + L-gamma-glutamyl | chloroplast | 2.7.2.11 | - | -
L-glutamate-5-semialdehyde:NADP+ 5-oxidoreductase (phosphorylating) | Nicotinamide adenine dinucleotide phosphate - reduced + L-gamma-glutamyl -> Nicotinamide adenine dinucleotide phosphate + Orthophosphate + H+, proton + L-glutamic | chloroplast | 1.2.1.41 | - | -
(spontaneous) | L-glutamic <-> H2O, water + H+, proton + (S)-1-pyrroline-5-carboxylate | chloroplast | - | - | -
L-glutamine amidohydrolase | H2O, water + Glutamine -> Ammonia + Glutamate | chloroplast | 1.4.7.1, 2.6.1.85, 6.3.4.2, 6.3.5.5 | lcl_JACBKZ010000001.1_prot_KAF5960068.1_1152 or lcl_JACBKZ010000006.1_prot_KAF5947539.1_383 | -
L-ornithine:2-oxo-acid aminotransferase | alpha-Ketoglutarate, 2-Oxoglutarate + L-Ornithine + H+, proton <-> Glutamate + L-glutamic | chloroplast | 2.6.1.13 | GRMZM2G119583_T02.CDS or GRMZM2G119583_T01.CDS or GRMZM2G005973_T01.CDS | -
L-arginine amidinohydrolase | H2O, water + L-Arginine <-> L-Ornithine + Urea | chloroplast | 3.5.3.1 | ARGAH2 | -
Carbamoyl-phosphate:L-ornithine carbamoyltransferase | L-Ornithine + Carbamoyl phosphate <-> Orthophosphate + L-Citrulline | chloroplast | 2.1.3.3 | lcl_JACBKZ010000009.1_prot_KAF5943014.1_1614 | -